Mannan Metabolism in an organism or community that the file does not name
Subsystem of SRR9222096.asm1 (Gibbons-Lab/2021_microbiome_course_data), a genome-scale metabolic model of an organism or community that the file does not name. It holds 3 reactions and 1 gene.
The model file names no subsystems; reactions are grouped by the subsystem or pathway that their identifiers have in BiGG, VMH, KEGG or MetaCyc, so a group may be only a fragment of its pathway.

1. Mannase (MANA3)
   H2O + Mannotetraose → D-Mannose + Mannotriose (beta-1,4)  (cytosol)
   Genes: k141_65_130
   MetaNetX MNXR101388

2. Mannase (MANA2)
   H2O + Mannotriose (beta-1,4) → D-Mannose + Mannobiose (beta-1,4)  (cytosol)
   Genes: k141_65_130
   MetaNetX MNXR101387

3. Mannase (MANA1)
   H2O + Mannobiose (beta-1,4) → 2 D-Mannose  (cytosol)
   Genes: k141_65_130
   MetaNetX MNXR101386